model (cdalldorf/coralme): tRNA charging
Organism: Pseudomonas aeruginosa PAO1
7 reactions and 8 genes.
The model file names no subsystems; reactions are grouped by the subsystem or pathway that their identifiers have in BiGG, VMH, KEGG or MetaCyc, so a group may be only a fragment of its pathway.

1. Histidyl-tRNA synthetase (HISTRS), EC 6.1.1.21
   ATP + L-Histidine + TRNA(His) → AMP + L-Histidyl-tRNA(His) + Diphosphate  (cytosol)
   Genes: hisS [PA3802]
   KEGG R03655; MetaNetX MNXR100643

2. Methionyl-tRNA synthetase (METTRS), EC 6.1.1.10
   ATP + L-Methionine + TRNA(Met) → AMP + L-Methionyl-tRNA (Met) + Diphosphate  (cytosol)
   Genes: metG [PA3482]
   KEGG R03659; MetaNetX MNXR101488

3. Tryptophanyl-tRNA synthetase (TRPTRS), EC 6.1.1.2
   ATP + TRNA(Trp) + L-Tryptophan → AMP + Diphosphate + L-Tryptophanyl-tRNA(Trp)  (cytosol)
   Genes: trpS [PA4439]
   KEGG R03664; MetaNetX MNXR104948

4. Leucyl-tRNA synthetase (LEUTRS), EC 6.1.1.4
   ATP + L-Leucine + TRNA(Leu) → AMP + L-Leucyl-tRNA(Leu) + Diphosphate  (cytosol)
   Genes: leuS [PA3987]
   KEGG R03657; MetaNetX MNXR101053

5. Tyrosyl-tRNA synthetase (TYRTRS), EC 6.1.1.1
   ATP + TRNA(Tyr) + L-Tyrosine → AMP + Diphosphate + L-Tyrosyl-tRNA(Tyr)  (cytosol)
   Genes: tyrZ [PA0668] or tyrS [PA4138]
   KEGG R02918; MetaNetX MNXR105001

6. Arginyl-tRNA synthetase (ARGTRS), EC 6.1.1.19
   L-Arginine + ATP + TRNA(Arg) → AMP + L-Arginyl-tRNA(Arg) + Diphosphate  (cytosol)
   Genes: argS [PA5051]
   KEGG R03646; MetaNetX MNXR95950

7. Threonyl-tRNA synthetase (THRTRS), EC 6.1.1.3
   ATP + L-Threonine + TRNA(Thr) → AMP + Diphosphate + L-Threonyl-tRNA(Thr)  (cytosol)
   Genes: thrS [PA2744]
   KEGG R03663; MetaNetX MNXR104848